Gut microbiome atlas model msp_0618: Purine metabolism
Organism: Turicimonas muris (metagenomic species pangenome msp_0618)
67 reactions.
The model file names no subsystems; reactions are grouped by the subsystem or pathway that their identifiers have in BiGG, VMH, KEGG or MetaCyc, so a group may be only a fragment of its pathway.

1. ATP phosphohydrolase (protein-secreting) (rxn00062), EC 3.6.1.3, 3.6.1.5, 3.6.1.8, 3.6.1.15, 3.6.3.1, 3.6.3.2, 3.6.3.3, 3.6.3.4, 3.6.3.5, 3.6.3.6, 3.6.3.7, 3.6.3.8, 3.6.3.9, 3.6.3.10, 3.6.3.11, 3.6.3.12, 3.6.3.14, 3.6.3.15, 3.6.3.16, 3.6.3.17, 3.6.3.18, 3.6.3.19, 3.6.3.20, 3.6.3.21, 3.6.3.22, 3.6.3.23, 3.6.3.24, 3.6.3.25, 3.6.3.26, 3.6.3.27, 3.6.3.28, 3.6.3.29, 3.6.3.30, 3.6.3.31, 3.6.3.32, 3.6.3.33, 3.6.3.34, 3.6.3.35, 3.6.3.36, 3.6.3.37, 3.6.3.38, 3.6.3.39, 3.6.3.40, 3.6.3.41, 3.6.3.42, 3.6.3.43, 3.6.3.44, 3.6.3.46, 3.6.3.47, 3.6.3.48, 3.6.3.49, 3.6.3.50, 3.6.3.51, 3.6.3.52, 3.6.3.53, 3.6.4.1, 3.6.4.2, 3.6.4.3, 3.6.4.4, 3.6.4.5, 3.6.4.6, 3.6.4.7, 3.6.4.8, 3.6.4.9, 3.6.4.10, 3.6.4.11, 3.6.1.-
   H2O + ATP => ADP + Phosphate + H+  (cytosol)

2. ATP pyrophosphate-lyase (cyclizing) (rxn00065), EC 4.6.1.1
   ATP => PPi + cAMP  (cytosol)

3. ATP:AMP phosphotransferase (rxn00097), EC 2.7.4.3
   ATP + AMP <=> 2 ADP  (cytosol)

4. AMP phosphoribohydrolase (rxn00131), EC 3.2.2.4
   H2O + AMP <=> ribose-5-phosphate + Adenine  (cytosol)

5. AMP:pyrophosphate phosphoribosyltransferase (rxn00139), EC 2.4.2.7, 2.4.2.8
   PRPP + Adenine => PPi + AMP  (cytosol)

6. Adenosine ribohydrolase (rxn00927), EC 3.2.2.1, 3.2.2.7, 3.2.2.8
   H2O + Adenosine <=> D-Ribose + Adenine  (cytosol)

7. Guanosine ribohydrolase (rxn01226), EC 3.2.2.1, 3.2.2.8
   H2O + Guanosine <=> D-Ribose + Guanine  (cytosol)

8. Inosine ribohydrolase (rxn01299), EC 3.2.2.1, 3.2.2.2, 3.2.2.8
   H2O + Inosine <=> D-Ribose + HYXN  (cytosol)

9. Xanthosine ribohydrolase (rxn01545), EC 3.2.2.1, 3.2.2.8
   H2O + Xanthosine <=> D-Ribose + XAN  (cytosol)

10. XMP:pyrophosphate phosphoribosyltransferase (rxn01544), EC 2.4.2.22, 2.4.2.8
   PRPP + XAN => PPi + XMP  (cytosol)

11. IMP:NAD+ oxidoreductase (rxn00834), EC 1.1.1.205
   H2O + NAD + IMP <=> NADH + H+ + XMP  (cytosol)

12. Xanthosine-5'-phosphate:ammonia ligase (AMP-forming) (rxn00916), EC 6.3.4.1, 6.3.5.2
   ATP + NH3 + XMP <=> PPi + AMP + H+ + GMP  (cytosol)

13. ATP:(d)GMP phosphotransferase (rxn00239), EC 2.7.4.8
   ATP + GMP <=> ADP + GDP  (cytosol)

14. NADH:guanosine-5'-phosphate oxidoreductase(deaminating) (rxn00837), EC 1.6.6.8, 1.7.1.7
   NADPH + 2 H+ + GMP => NADP + NH3 + IMP  (cytosol)

15. Inosine 5'-monophosphate phosphohydrolase (rxn00831), EC 3.1.3.5, 3.1.3.5
   H2O + IMP => Phosphate + H+ + Inosine  (cytosol)

16. inosine:orthophosphate ribosyltransferase (rxn01358), EC 2.4.2.1, 2.4.2.15
   Phosphate + H+ + Inosine <=> HYXN + Ribose 1-phosphate  (cytosol)

17. IMP:pyrophosphate phosphoribosyltransferase (rxn00836), EC 2.4.2.8
   PRPP + HYXN => PPi + IMP  (cytosol)

18. IMP 1,2-hydrolase (decyclizing) (rxn00832), EC 3.5.4.10
   H2O + IMP <=> FAICAR  (cytosol)

19. IMP:L-aspartate ligase (GDP-forming) (rxn00838), EC 6.3.4.4
   GTP + L-Aspartate + IMP <=> Phosphate + GDP + 2 H+ + Adenylosuccinate  (cytosol)

20. N6-(1,2-Dicarboxyethyl)AMP AMP-lyase (rxn00800), EC 4.3.2.2
   Adenylosuccinate <=> AMP + Fumarate  (cytosol)

21. 1-(5'-Phosphoribosyl)-5-amino-4-(N-succinocarboxamide)-imidazole (rxn03136), EC 4.3.2.2
   SAICAR <=> Fumarate + AICAR  (cytosol)

22. 10-Formyltetrahydrofolate:5'-phosphoribosyl-5-amino-4- (rxn03137), EC 2.1.2.3
   10-Formyltetrahydrofolate + AICAR => Tetrahydrofolate + FAICAR  (cytosol)

23. Deoxyinosine:orthophosphate ribosyltransferase (rxn01985), EC 2.4.2.1, 2.4.2.4
   Phosphate + H+ + Deoxyinosine <=> HYXN + deoxyribose-1-phosphate  (cytosol)

24. Deoxyguanosine:orthophosphate ribosyltransferase (rxn01446), EC 2.4.2.1, 2.4.2.4
   Phosphate + H+ + Deoxyguanosine <=> Guanine + deoxyribose-1-phosphate  (cytosol)

25. GMP:pyrophosphate phosphoribosyltransferase (rxn00915), EC 2.4.2.7, 2.4.2.8, 2.4.2.22
   PRPP + Guanine => PPi + GMP  (cytosol)

26. Guanosine 5'-monophosphate phosphohydrolase (rxn00913), EC 3.1.3.5, 3.1.3.5
   H2O + GMP => Phosphate + H+ + Guanosine  (cytosol)

27. guanosine:orthophosphate ribosyltransferase (rxn01548), EC 2.4.2.1, 2.4.2.15
   Phosphate + H+ + Guanosine <=> Guanine + Ribose 1-phosphate  (cytosol)

28. Adenosine:orthophosphate ribosyltransferase (rxn01138), EC 2.4.2.1
   Phosphate + H+ + Adenosine <=> Adenine + Ribose 1-phosphate  (cytosol)

29. Deoxyadenosine:orthophosphate ribosyltransferase (rxn01859), EC 2.4.2.1, 2.4.2.4
   Phosphate + H+ + Deoxyadenosine <=> Adenine + deoxyribose-1-phosphate  (cytosol)

30. Xanthosine:orthophosphate ribosyltransferase (rxn01649), EC 2.4.2.1
   Phosphate + H+ + Xanthosine <=> XAN + Ribose 1-phosphate  (cytosol)

31. Xanthosine-5'-phosphate:L-glutamine amido-ligase (AMP-forming) (rxn00917), EC 6.3.5.2
   H2O + ATP + L-Glutamine + XMP => PPi + AMP + L-Glutamate + H+ + GMP  (cytosol)

32. Xanthosine 5'-phosphate phosphohydrolase (rxn01961), EC 3.1.3.5, 3.1.3.5
   H2O + XMP => Phosphate + H+ + Xanthosine  (cytosol)

33. Adenosine 5'-monophosphate phosphohydrolase (rxn00132), EC 3.1.3.5, 3.1.3.5
   H2O + AMP => Phosphate + H+ + Adenosine  (cytosol)

34. Adenosine aminohydrolase (rxn01137), EC 3.5.4.4
   H2O + H+ + Adenosine => NH3 + Inosine  (cytosol)

35. ATP:nucleoside-diphosphate phosphatransferase (rxn00237), EC 2.7.4.6
   ATP + GDP <=> ADP + GTP  (cytosol)

36. ATP:nucleoside-diphosphate phosphatransferase (rxn00238), EC 2.7.4.6
   ATP + NDP <=> ADP + NTP  (cytosol)

37. Guanosine 5'-triphosphate pyrophosphohydrolase (rxn00301), EC 3.6.1.8, 3.6.1.19
   H2O + GTP => PPi + GMP  (cytosol)

38. ATP:GTP 3'-pyrophosphotransferase (rxn00303), EC 2.7.6.5
   ATP + GTP => AMP + Guanosine 5'-triphosphate,3'-diphosphate  (cytosol)

39. Guanosine 3'-diphosphate 5'-triphosphate 5'-phosphohydrolase (rxn02449), EC 3.6.1.11, 3.6.1.40
   H2O + Guanosine 5'-triphosphate,3'-diphosphate => Phosphate + H+ + Guanosine 3',5'-bis(diphosphate)  (cytosol)

40. Guanosine-3',5'-bis(diphosphate) 3'-pyrophosphohydrolase (rxn00242), EC 3.1.7.2
   H2O + Guanosine 3',5'-bis(diphosphate) => PPi + GDP  (cytosol)

41. GTP pyrophosphate-lyase (cyclizing) (rxn00307), EC 4.6.1.1, 4.6.1.2
   GTP => PPi + cGMP  (cytosol)

42. ATP:nucleoside-diphosphate phosphatransferase (rxn00515), EC 2.7.4.6
   ATP + IDP <=> ADP + ITP  (cytosol)

43. Inosine 5'-triphosphate pyrophosphohydrolase (rxn00514), EC 3.6.1.8, 3.6.1.19
   H2O + ITP => PPi + IMP  (cytosol)

44. ADPribose ribophosphohydrolase (rxn00775), EC 3.6.1.13
   H2O + ADPribose => AMP + ribose-5-phosphate  (cytosol)

45. 5-Phosphoribosylamine:pyrophosphate phosphoribosyltransferase (rxn00790), EC 2.4.2.14
   H2O + L-Glutamine + PRPP => PPi + L-Glutamate + 5-Phosphoribosylamine  (cytosol)

46. 5-Phospho-D-ribosylamine:glycine ligase (ADP-forming) (rxn02895), EC 6.3.4.13
   ATP + Glycine + 5-Phosphoribosylamine => ADP + Phosphate + H+ + GAR  (cytosol)

47. 10-Formyltetrahydrofolate:5'-phosphoribosylglycinamide (rxn03004), EC 2.1.2.2
   10-Formyltetrahydrofolate + GAR => H+ + Tetrahydrofolate + N-Formyl-GAR  (cytosol)

48. 5'-Phosphoribosylformylglycinamide:L-glutamine amido-ligase (rxn03084), EC 6.3.5.3
   H2O + ATP + L-Glutamine + N-Formyl-GAR => ADP + Phosphate + L-Glutamate + H+ + 5'-Phosphoribosylformylglycinamidine  (cytosol)

49. 2-(Formamido)-N1-(5-phosphoribosyl)acetamidine cyclo-ligase (rxn02937), EC 6.3.3.1
   ATP + 5'-Phosphoribosylformylglycinamidine <=> ADP + Phosphate + H+ + AIR  (cytosol)

50. 5-amino-1-(5-phospho-D-ribosyl)imidazole:carbon-dioxide ligase (rxn05114), EC 6.3.4.18
   ATP + H2CO3 + AIR => ADP + Phosphate + 2 H+ + 5-phosphoribosyl-5-carboxyaminoimidazole  (cytosol)

51. APS:ATP adenylyltransferase (rxn01184), EC 2.7.7.53
   ATP + APS => Sulfate + H+ + AppppA  (cytosol)

52. P1,P4-Bis(5'-nucleosyl)-tetraphosphate nucleotidebisphosphohydrolase (rxn00095), EC 3.6.1.41
   H2O + AppppA => 2 ADP  (cytosol)

53. ADP:ATP adenylyltransferase (rxn00096), EC 2.7.7.53
   Phosphate + H+ + AppppA => ATP + ADP  (cytosol)

54. Deoxyadenosine aminohydrolase (rxn01858), EC 3.5.4.4
   H2O + H+ + Deoxyadenosine => NH3 + Deoxyinosine  (cytosol)

55. XTP pyrophosphohydrolase (rxn01962), EC 3.6.1.19
   H2O + XTP => PPi + XMP  (cytosol)

56. ATP:nucleoside-diphosphate phosphatransferase (rxn02517), EC 2.7.4.6
   ATP + dIDP <=> ADP + dITP  (cytosol)

57. 2'-Deoxyinosine-5'-triphosphate pyrophosphohydrolase (rxn02518), EC 3.6.1.19
   H2O + dITP => PPi + dIMP  (cytosol)

58. 1-(5'-Phosphoribosyl)-5-amino-4-imidazolecarboxamide:pyrophosphate (rxn03039), EC 2.4.2.7
   PRPP + 5-Amino-4-imidazolecarboxyamide => PPi + AICAR  (cytosol)

59. 1-(5-Phosphoribosyl)-5-amino-4-carboxyimidazole:L-aspartate ligase (rxn03147), EC 6.3.2.6
   ATP + L-Aspartate + 5'-Phosphoribosyl-4-carboxy-5-aminoimidazole => ADP + Phosphate + 2 H+ + SAICAR  (cytosol)

60. 5-carboxyamino-1-(5-phospho-D-ribosyl)imidazole carboxymutase (rxn05115), EC 5.4.99.18
   5'-Phosphoribosyl-4-carboxy-5-aminoimidazole => H+ + 5-phosphoribosyl-5-carboxyaminoimidazole  (cytosol)

61. Ribonucleotide reductase: GDP (rxn05233), EC 1.17.4.1
   GDP + trdrd => H2O + dGDP + trdox  (cytosol)

62. ATP:nucleoside-diphosphate phosphatransferase (rxn01353), EC 2.7.4.6
   ATP + dGDP <=> ADP + dGTP  (cytosol)

63. 2'-Deoxyguanosine 5'-triphosphate pyrophosphohydrolase (rxn01351), EC 3.6.1.19
   H2O + dGTP => PPi + dGMP  (cytosol)

64. 2'-Deoxyguanosine 5'-monophosphate phosphohydrolase (rxn01445), EC 3.1.3.5, 3.1.3.5
   H2O + dGMP => Phosphate + H+ + Deoxyguanosine  (cytosol)

65. dGTP triphosphohydrolase (rxn01352), EC 3.1.5.1
   H+ + Deoxyguanosine + Triphosphate => H2O + dGTP  (cytosol)

66. ATP:(d)GMP phosphotransferase (rxn01509), EC 2.7.4.12, 2.7.4.8
   ATP + dGMP <=> ADP + dGDP  (cytosol)

67. Ribonucleotide reductase: GTP (rxn05234), EC 1.17.4.2
   GTP + trdrd => H2O + dGTP + trdox  (cytosol)